Terpenoid backbone biosynthesis in an organism or community that the file does not name
Subsystem of 1313.39228 (emmamglass/PATHGENN), a genome-scale metabolic model of an organism or community that the file does not name. It holds 10 reactions and 7 genes.
The model file names no subsystems; reactions are grouped by the subsystem or pathway that their identifiers have in BiGG, VMH, KEGG or MetaCyc, so a group may be only a fragment of its pathway.
The model names genes by KEGG entries, such as sth:STH1670. These are probably homologs, not this organism's own genes.

reaction | equation | compartment | EC | gene rule | PMID
rxn26481_c: (E)-4-hydroxy-3-methylbut-2-en-1-yl diphosphate reductase | 1-Hydroxy-2-methyl-2-butenyl 4-diphosphate + NADH + H+ => H2O + NAD + DMAPP | cytosol | 1.17.1.2 | sth:STH1670 | -
rxn38135_c: (2E,6E)-farnesyl diphosphate synthetase | DMAPP + Isopentenyldiphosphate => PPi + H+ + Geranyldiphosphate | cytosol | 2.5.1.1 | snm:SP70585_1255 | -
rxn38104_c: (2E,6E)-farnesyl diphosphate synthase | Isopentenyldiphosphate + Geranyldiphosphate => Farnesyldiphosphate + PPi + H+ | cytosol | 2.5.1.10 | snm:SP70585_1255 | -
rxn38099_c: Trans,Trans-Farnesyl-Diphosphate:Isopentenyl-Diphosphate Farnesyltranstransferase | Isopentenyldiphosphate + Farnesyldiphosphate => Geranylgeranyl diphosphate + PPi + H+ | cytosol | 2.5.1.29 | snm:SP70585_1255 | -
rxn19936_c: Isopentenylpyrophosphate Isomerase | Isopentenyldiphosphate <=> DMAPP | cytosol | 5.3.3.2 | snm:SP70585_0455 | -
rxn19956_c: (E)-4-hydroxy-3-methylbut-2-en-1-yl diphosphate reductase | NADPH + H+ + 1-Hydroxy-2-methyl-2-butenyl 4-diphosphate => H2O + NADP + Isopentenyldiphosphate | cytosol | 1.17.1.2 | sth:STH1670 | -
rxn32376_c: Di-Trans,Poly-Cis-Decaprenyl-Diphosphate:Isopentenyl-Diphosphate | trans,trans,cis-Geranylgeranyl diphosphate + 7 Isopentenyldiphosphate => 7 PPi + 7 H+ + Bactoprenyl diphosphate | cytosol | 2.5.1.31 | spn:SP_0261 | -
rxn37685_c: Hydroxymethylglutaryl-Coa Reductase | Mevalonic acid + 2 NAD + CoA <=> 2 NADH + 2 H+ + HMG-CoA | cytosol | 1.1.1.88 | sni:INV104_14710 | -
rxn20592_c: Atp:(R)-5-Phosphomevalonate Phosphotransferase | 5-phosphomevalonate + ATP + H+ <=> ADP + 5-diphosphomevalonate | cytosol | 2.7.4.2 | spv:SPH_0490 | -
rxn00829_c: Atp:(R)-5-Diphosphomevalonate Carboxy-Lyase (Adding Atp; Isopentenyl-Diphosphate-Forming) | 5-diphosphomevalonate + ATP => Isopentenyldiphosphate + ADP + Phosphate + CO2 | cytosol | 4.1.1.33 | spw:SPCG_0377 | -

Genes: snm:SP70585_1255, snm:SP70585_0455, sth:STH1670, spw:SPCG_0377, sni:INV104_14710, spn:SP_0261, spv:SPH_0490